Glycerophospholipid metabolism in Lachnospiraceae bacterium 5 1 57FAA (part 1 of 2)
Subsystem of AGORA2 Lachnospiraceae bacterium 5 1 57FAA, a genome-scale metabolic model of Lachnospiraceae bacterium 5 1 57FAA, version 2.01. It holds 174 reactions and 27 genes.
Reactions are grouped by the subsystem they have in other AGORA2 strains.

reaction | equation | compartment | EC | gene rule | PMID
AIHDUDPMG: anteisoheptadecanoyl-UDP-glucosyltransferase (monoglucosyl) | 1,2-Dianteisoheptadecanoyl-sn-glycerol + UDPglucose <=> H+ + Monoglucosyl-1,2 dianteisoheptadecanoylglycerol + UDP | cytoplasm | - | HMPREF0993_RS13165 | -
AIHDUPDG: anteisoheptadecanoyl-UDP-glucosyltransferase (diglucosyl) | Monoglucosyl-1,2 dianteisoheptadecanoylglycerol + UDPglucose <=> Diglucosyl-1,2 dianteisoheptadecanoylglycerol + H+ + UDP | cytoplasm | - | HMPREF0993_RS13165 | -
AIHPDCOATA: 14-methyl-hexa-decanoyl-ACP[acyl-carrier-protein] transferase | 14-methyl-hexa-decanoyl-ACP + CoA <=> acyl carrier protein + fa12coa,Anteiso-C17:0 CoA Anteisoheptadecanoyl-CoA | cytoplasm | 2.3.1.180 | HMPREF0993_RS03490 | -
2MBCOATA: 2-methylbutanoyl-CoA[acyl-carrier-protein] transferase | 2-methylbutanoyl-CoA(4-) + acyl carrier protein <=> 2-methylbutanoyl-ACP,2-methylbutyryl-ACP + CoA | cytoplasm | 2.3.1.180 | HMPREF0993_RS03490 | -
AIPDCOATA: 12-methyl-tetra-decanoyl-ACP[acyl-carrier-protein] transferase | 12-methyl-tetra-decanoyl-ACP + CoA <=> acyl carrier protein + fa4coa,Anteiso-C15:0 CoA Anteisopentadecanoyl-CoA | cytoplasm | 2.3.1.180 | HMPREF0993_RS03490 | -
IBCOATA: 2-methylpropionyl-CoA[acyl-carrier-protein] transferase | acyl carrier protein + isobutyryl-CoA(4-) <=> 2-methylpropionyl-ACP,isobutyryl-ACP + CoA | cytoplasm | 2.3.1.180 | HMPREF0993_RS03490 | -
IHDCOATA: 14-methyl-pentadecanoyl-ACP[acyl-carrier-protein] transferase | 14-methyl-pentadecanoyl-ACP + CoA <=> acyl carrier protein + fa6coa,Iso-C16:0 CoA Isohexadecanoyl-CoA | cytoplasm | 2.3.1.180 | HMPREF0993_RS03490 | -
IHPDCOATA: 15-methyl-hexa-decanoyl-ACP[acyl-carrier-protein] transferase | 15-methyl-hexa-decanoyl-ACP + CoA <=> acyl carrier protein + fa11coa, Iso-C17:0 CoA Isoheptadecanoyl-CoA | cytoplasm | 2.3.1.180 | HMPREF0993_RS03490 | -
IPDCOATA: 13-methyl-tetra-decanoyl-ACP[acyl-carrier-protein] transferase | 13-methyl-tetra-decanoyl-ACP + CoA <=> acyl carrier protein + fa3coa,Iso-C15:0 CoA Isopentadecanoyl-CoA | cytoplasm | 2.3.1.180 | HMPREF0993_RS03490 | -
ITDCOATA: 12-methyl-tridecanoyl-ACP[acyl-carrier-protein] transferase | 12-methyl-tridecanoyl-ACP + CoA <=> acyl carrier protein + fa1coa,Iso-C14:0 CoA Isotetradecanoyl-CoA | cytoplasm | 2.3.1.180 | HMPREF0993_RS03490 | -
IVCOATA: 3-methylbutanoyl-CoA[acyl-carrier-protein] transferase | acyl carrier protein + Isovaleryl-CoA <=> 3-methylbutanoyl-ACP,isovaleryl-ACP + CoA | cytoplasm | 2.3.1.180 | HMPREF0993_RS03490 | -
PMTCOATA: hexadecanoyl-ACP[acyl-carrier-protein] transferase | CoA + Palmitoyl-ACP (n-C16:0ACP) <=> acyl carrier protein + Palmitoyl-CoA (n-C16:0CoA) | cytoplasm | 2.3.1.180 | HMPREF0993_RS03490 | -
STCOATA: stearyl-ACP[acyl-carrier-protein] transferase | CoA + Octadecanoyl-ACP (n-C18:0ACP) <=> acyl carrier protein + Stearoyl-CoA (n-C18:0CoA) | cytoplasm | 2.3.1.180 | HMPREF0993_RS03490 | -
TDCOATA: tetradecanoyl-ACP[acyl-carrier-protein] transferase | CoA + Myristoyl-ACP (n-C14:0ACP) <=> acyl carrier protein + Tetradecanoyl-CoA (n-C14:0CoA) | cytoplasm | 2.3.1.180 | HMPREF0993_RS03490 | -
ACOAAGPAT140: myristoyl-1-acylglycerol-3-phosphate O-acyltransferase | 1-tetradecanoyl-sn-glycerol 3-phosphate + Tetradecanoyl-CoA (n-C14:0CoA) => CoA + 1,2-ditetradecanoyl-sn-glycerol 3-phosphate | cytoplasm | 2.3.1.51 | HMPREF0993_RS00935 or HMPREF0993_RS05160 | -
DASYN140: CDP-diacylglycerol synthetase (n-C14:0) | CTP + H+ + 1,2-ditetradecanoyl-sn-glycerol 3-phosphate => CDP-1,2-ditetradecanoylglycerol + Diphosphate | cytoplasm | 2.7.7.41 | HMPREF0993_RS10240 | -
PGSA140: Phosphatidylglycerol synthase (n-C14:0) | CDP-1,2-ditetradecanoylglycerol + Glycerol 3-phosphate => CMP + H+ + Phosphatidylglycerophosphate (ditetradecanoyl, n-C14:0) | cytoplasm | 2.7.8.5 | HMPREF0993_RS11050 or HMPREF0993_RS12710 | -
PSSA140: Phosphatidylserine syntase (n-C14:0) | CDP-1,2-ditetradecanoylglycerol + L-serine => CMP + H+ + phosphatidylserine (ditetradecanoyl, n-C14:0) | cytoplasm | 2.7.8.8 | HMPREF0993_RS13415 | -
PSD140: Phosphatidylserine decarboxylase (n-C14:0) | H+ + phosphatidylserine (ditetradecanoyl, n-C14:0) => CO2 + phosphatidylethanolamine (ditetradecanoyl, n-C14:0) | cytoplasm | 4.1.1.65 | HMPREF0993_RS13410 | -
ACOAAGPAT180: stearoyl-1-acylglycerol-3-phosphate O-acyltransferase | 1-octadecanoyl-sn-glycerol 3-phosphate + Stearoyl-CoA (n-C18:0CoA) => CoA + 1,2-dioctadecanoyl-sn-glycerol 3-phosphate | cytoplasm | 2.3.1.51 | HMPREF0993_RS05160 or HMPREF0993_RS00935 | -
DASYN180: CDP-diacylglycerol synthetase (n-C18:0) | CTP + H+ + 1,2-dioctadecanoyl-sn-glycerol 3-phosphate => CDP-1,2-dioctadecanoylglycerol + Diphosphate | cytoplasm | 2.7.7.41 | HMPREF0993_RS10240 | -
PGSA180: Phosphatidylglycerol synthase (n-C18:0) | CDP-1,2-dioctadecanoylglycerol + Glycerol 3-phosphate => CMP + H+ + Phosphatidylglycerophosphate (dioctadecanoyl, n-C18:0) | cytoplasm | 2.7.8.5 | HMPREF0993_RS12710 or HMPREF0993_RS11050 | -
PGPP180: phosphatidylglycerol phosphate phosphatase (n-C18:0) | H2O + Phosphatidylglycerophosphate (dioctadecanoyl, n-C18:0) => Phosphatidylglycerol (dioctadecanoyl, n-C18:0) + phosphate | cytoplasm | 3.1.3.27 | - | -
CLPNS180: stearoyl-cardiolipin synthase | 2 Phosphatidylglycerol (dioctadecanoyl, n-C18:0) <=> cardiolipin (tetraoctadecanoyl, n-C18:0) + Glycerol | cytoplasm | 2.7.8.- | HMPREF0993_RS06435 or HMPREF0993_RS00805 | -
CLPNS140: myristoyl-cardiolipin synthase | 2 Phosphatidylglycerol (ditetradecanoyl, n-C14:0) <=> cardiolipin (tetratetradecanoyl, n-C14:0) + Glycerol | cytoplasm | 2.7.8.- | HMPREF0993_RS00805 or HMPREF0993_RS06435 | -
CLPNS160: palmitoyl-cardiolipin synthase | 2 Phosphatidylglycerol (dihexadecanoyl, n-C16:0) <=> cardiolipin (tetrahexadecanoyl, n-C16:0) + Glycerol | cytoplasm | 2.7.8.- | HMPREF0993_RS06435 or HMPREF0993_RS00805 | -
CLPNSAI15: anteisopentadecanoyl-cardiolipin synthase | 2 Phosphatidylglycerol (12-methyl-tetradecanoyl, anteiso-C15) <=> cardiolipin (12-methyl-tetradecanoyl, anteiso-C15) + Glycerol | cytoplasm | 2.7.8.- | HMPREF0993_RS06435 or HMPREF0993_RS00805 | -
CLPNSAI17: anteisoheptadecanoyl-cardiolipin synthase | 2 Phosphatidylglycerol (14-methyl-hexadecanoyl, anteiso-C17) <=> cardiolipin (14-methyl-hexadecanoyl, anteiso-C17) + Glycerol | cytoplasm | 2.7.8.- | HMPREF0993_RS00805 or HMPREF0993_RS06435 | -
CLPNSI14: isotetradecanoyl-cardiolipin synthase | 2 Phosphatidylglycerol (12-methyltridecanoyl, iso-C14) <=> cardiolipin (12-methyl-tridecanoyl, iso-C14) + Glycerol | cytoplasm | 2.7.8.- | HMPREF0993_RS06435 or HMPREF0993_RS00805 | -
CLPNSI15: isopentadecanoyl-cardiolipin synthase | 2 Phosphatidylglycerol (13-methyltetradecanoyl, iso-C15) <=> cardiolipin (13-methyl-tetradecanoyl, iso-C15) + Glycerol | cytoplasm | 2.7.8.- | HMPREF0993_RS00805 or HMPREF0993_RS06435 | -
CLPNSI16: isohexadecanoyl-cardiolipin synthase | 2 Phosphatidylglycerol (14-methylpentadecanoyl, iso-C16) <=> cardiolipin (14-methyl-pentadecanoyl, iso-C16) + Glycerol | cytoplasm | 2.7.8.- | HMPREF0993_RS00805 or HMPREF0993_RS06435 | -
CLPNSI17: isoheptadecanoyl-cardiolipin synthase | 2 Phosphatidylglycerol (15-methyl-hexadecanoyl, iso-C17) <=> cardiolipin (15-methyl-hexadecanoyl, iso-C17) + Glycerol | cytoplasm | 2.7.8.- | HMPREF0993_RS00805 or HMPREF0993_RS06435 | -
GLYCDx: Glycerol dehydrogenase | Glycerol + NAD+ => glycerone + H+ + NADH | cytoplasm | 1.1.1.6 | HMPREF0993_RS03940 | -
DHAK: dihydroxyacetone kinase | ATP + glycerone => ADP + Dihydroxyacetone phosphate + H+ | cytoplasm | 2.7.1.29 | HMPREF0993_RS14475 or HMPREF0993_RS04065 or HMPREF0993_RS04070 or HMPREF0993_RS02445 or HMPREF0993_RS14480 | -
ALKP: Alkaline Phosphatase | Dihydroxyacetone phosphate + H2O => glycerone + phosphate | cytoplasm | 3.1.3.1 | HMPREF0993_RS15285 | -
G3PD1: Glycerol-3-Phosphate Dehydrogenase (NAD) | Glycerol 3-phosphate + NAD+ <=> Dihydroxyacetone phosphate + H+ + NADH | cytoplasm | 1.1.1.94 | HMPREF0993_RS12840 | -
GLYK: Glycerol Kinase | ATP + Glycerol => ADP + Glycerol 3-phosphate + H+ | cytoplasm | 2.7.1.30 | HMPREF0993_RS13925 or HMPREF0993_RS08885 | -
G3PAT120: glycerol-3-phosphate acyltransferase (C12:0) | Dodecanoyl-ACP (n-C12:0ACP) + Glycerol 3-phosphate => 1-acyl-sn-glycerol 3-phosphate(2-) + acyl carrier protein | cytoplasm | 2.3.1.15 | HMPREF0993_RS06340 and HMPREF0993_RS12845 | -
AGPAT120: 1-tetradecanoyl-sn-glycerol 3-phosphate O-acyltransferase (n-C12:0) | 1-acyl-sn-glycerol 3-phosphate(2-) + Dodecanoyl-ACP (n-C12:0ACP) => acyl carrier protein + 1,2-didodecanoyl-sn-glycerol 3-phosphate | cytoplasm | 2.3.1.51 | HMPREF0993_RS05160 or HMPREF0993_RS00935 | -
DASYN120: CDP-diacylglycerol synthetase (n-C12:0) | CTP + H+ + 1,2-didodecanoyl-sn-glycerol 3-phosphate => CDP-1,2-didodecanoylglycerol + Diphosphate | cytoplasm | 2.7.7.41 | HMPREF0993_RS10240 | -
PGSA120: Phosphatidylglycerol synthase (n-C12:0) | CDP-1,2-didodecanoylglycerol + Glycerol 3-phosphate => CMP + H+ + Phosphatidylglycerophosphate (didodecanoyl, n-C12:0) | cytoplasm | 2.7.8.5 | HMPREF0993_RS11050 or HMPREF0993_RS12710 | -
PSSA120: Phosphatidylserine syntase (n-C12:0) | CDP-1,2-didodecanoylglycerol + L-serine => CMP + H+ + phosphatidylserine (didodecanoyl, n-C12:0) | cytoplasm | 2.7.8.8 | HMPREF0993_RS13415 | -
PSD120: Phosphatidylserine decarboxylase (n-C12:0) | H+ + phosphatidylserine (didodecanoyl, n-C12:0) => CO2 + phosphatidylethanolamine (didodecanoyl, n-C12:0) | cytoplasm | 4.1.1.65 | HMPREF0993_RS13410 | -
LPLIPAL1A120: Lysophospholipase L1 (2-acylglycerophosphotidate, n-C12:0) | 1-acyl-sn-glycerol 3-phosphate(2-) + H2O => laurate + Glycerol 3-phosphate + H+ | cytoplasm | 3.1.1.5 | HMPREF0993_RS10885 or HMPREF0993_RS09635 | -
G3PAT140: glycerol-3-phosphate acyltransferase (C14:0) | Glycerol 3-phosphate + Myristoyl-ACP (n-C14:0ACP) => 1-tetradecanoyl-sn-glycerol 3-phosphate + acyl carrier protein | cytoplasm | 2.3.1.15 | HMPREF0993_RS12845 and HMPREF0993_RS06340 | -
AGPAT140: 1-tetradecanoyl-sn-glycerol 3-phosphate O-acyltransferase (n-C14:0) | 1-tetradecanoyl-sn-glycerol 3-phosphate + Myristoyl-ACP (n-C14:0ACP) => acyl carrier protein + 1,2-ditetradecanoyl-sn-glycerol 3-phosphate | cytoplasm | 2.3.1.51 | HMPREF0993_RS05160 or HMPREF0993_RS00935 | -
LPLIPAL1A140: Lysophospholipase L1 (2-acylglycerophosphotidate, n-C14:0) | 1-tetradecanoyl-sn-glycerol 3-phosphate + H2O => Glycerol 3-phosphate + H+ + tetradecanoate (n-C14:0) | cytoplasm | 3.1.1.5 | HMPREF0993_RS09635 or HMPREF0993_RS10885 | -
G3PAT141: glycerol-3-phosphate acyltransferase (C14:1) | Glycerol 3-phosphate + cis-tetradec-7-enoyl-[acyl-carrier protein] (n-C14:1) => 1-tetradec-7-enoyl-sn-glycerol 3-phosphate + acyl carrier protein | cytoplasm | 2.3.1.15 | HMPREF0993_RS06340 and HMPREF0993_RS12845 | -
AGPAT141: 1-tetradec-7-enoyl-sn-glycerol 3-phosphate O-acyltransferase (n-C14:1) | 1-tetradec-7-enoyl-sn-glycerol 3-phosphate + cis-tetradec-7-enoyl-[acyl-carrier protein] (n-C14:1) => acyl carrier protein + 1,2-ditetradec-7-enoyl-sn-glycerol 3-phosphate | cytoplasm | 2.3.1.51 | HMPREF0993_RS05160 or HMPREF0993_RS00935 | -
DASYN141: CDP-diacylglycerol synthetase (n-C14:1) | CTP + H+ + 1,2-ditetradec-7-enoyl-sn-glycerol 3-phosphate => CDP-1,2-ditetradec-7-enoylglycerol + Diphosphate | cytoplasm | 2.7.7.41 | HMPREF0993_RS10240 | -
PGSA141: Phosphatidylglycerol synthase (n-C14:1) | CDP-1,2-ditetradec-7-enoylglycerol + Glycerol 3-phosphate => CMP + H+ + Phosphatidylglycerophosphate (ditetradec-7-enoyl, n-C14:1) | cytoplasm | 2.7.8.5 | HMPREF0993_RS11050 or HMPREF0993_RS12710 | -
PSSA141: Phosphatidylserine syntase (n-C14:1) | CDP-1,2-ditetradec-7-enoylglycerol + L-serine => CMP + H+ + phosphatidylserine (ditetradec-7-enoyl, n-C14:1) | cytoplasm | 2.7.8.8 | HMPREF0993_RS13415 | -
PSD141: Phosphatidylserine decarboxylase (n-C14:1) | H+ + phosphatidylserine (ditetradec-7-enoyl, n-C14:1) => CO2 + phosphatidylethanolamine (ditetradec-7-enoyl, n-C14:1) | cytoplasm | 4.1.1.65 | HMPREF0993_RS13410 | -
LPLIPAL1A141: Lysophospholipase L1 (2-acylglycerophosphotidate, n-C14:1) | 1-tetradec-7-enoyl-sn-glycerol 3-phosphate + H2O => Glycerol 3-phosphate + H+ + tetradecenoate (n-C14:1) | cytoplasm | 3.1.1.5 | HMPREF0993_RS10885 or HMPREF0993_RS09635 | -
G3PAT160: glycerol-3-phosphate acyltransferase (C16:0) | Glycerol 3-phosphate + Palmitoyl-ACP (n-C16:0ACP) => 1-hexadecanoyl-sn-glycerol 3-phosphate + acyl carrier protein | cytoplasm | 2.3.1.15 | HMPREF0993_RS06340 and HMPREF0993_RS12845 | -
ACOAAGPAT160: palmitoyl-1-acylglycerol-3-phosphate O-acyltransferase | 1-hexadecanoyl-sn-glycerol 3-phosphate + Palmitoyl-CoA (n-C16:0CoA) => CoA + 1,2-dihexadecanoyl-sn-glycerol 3-phosphate | cytoplasm | 2.3.1.51 | HMPREF0993_RS05160 or HMPREF0993_RS00935 | -
DASYN160: CDP-diacylglycerol synthetase (n-C16:0) | CTP + H+ + 1,2-dihexadecanoyl-sn-glycerol 3-phosphate => CDP-1,2-dihexadecanoylglycerol + Diphosphate | cytoplasm | 2.7.7.41 | HMPREF0993_RS10240 | -
PGSA160: Phosphatidylglycerol synthase (n-C16:0) | CDP-1,2-dihexadecanoylglycerol + Glycerol 3-phosphate => CMP + H+ + Phosphatidylglycerophosphate (dihexadecanoyl, n-C16:0) | cytoplasm | 2.7.8.5 | HMPREF0993_RS12710 or HMPREF0993_RS11050 | -
PSSA160: Phosphatidylserine syntase (n-C16:0) | CDP-1,2-dihexadecanoylglycerol + L-serine => CMP + H+ + phosphatidylserine (dihexadecanoyl, n-C16:0) | cytoplasm | 2.7.8.8 | HMPREF0993_RS13415 | -
PSD160: Phosphatidylserine decarboxylase (n-C16:0) | H+ + phosphatidylserine (dihexadecanoyl, n-C16:0) => CO2 + phosphatidylethanolamine (dihexadecanoyl, n-C16:0) | cytoplasm | 4.1.1.65 | HMPREF0993_RS13410 | -
AGPAT160: 1-hexadecanoyl-sn-glycerol 3-phosphate O-acyltransferase (n-C16:0) | 1-hexadecanoyl-sn-glycerol 3-phosphate + Palmitoyl-ACP (n-C16:0ACP) => acyl carrier protein + 1,2-dihexadecanoyl-sn-glycerol 3-phosphate | cytoplasm | 2.3.1.51 | HMPREF0993_RS00935 or HMPREF0993_RS05160 | -
LPLIPAL1A160: Lysophospholipase L1 (2-acylglycerophosphotidate, n-C16:0) | 1-hexadecanoyl-sn-glycerol 3-phosphate + H2O => Glycerol 3-phosphate + H+ + Hexadecanoate (n-C16:0) | cytoplasm | 3.1.1.5 | HMPREF0993_RS10885 or HMPREF0993_RS09635 | -
G3PAT161: glycerol-3-phosphate acyltransferase (C16:1) | Glycerol 3-phosphate + cis-hexadec-9-enoyl-[acyl-carrier protein] (n-C16:1) => 1-hexadec-9-enoyl-sn-glycerol 3-phosphate + acyl carrier protein | cytoplasm | 2.3.1.15 | HMPREF0993_RS12845 and HMPREF0993_RS06340 | -
AGPAT161: 1-hexadec-7-enoyl-sn-glycerol 3-phosphate O-acyltransferase (n-C16:1) | 1-hexadec-9-enoyl-sn-glycerol 3-phosphate + cis-hexadec-9-enoyl-[acyl-carrier protein] (n-C16:1) => acyl carrier protein + 1,2-dihexadec-9-enoyl-sn-glycerol 3-phosphate | cytoplasm | 2.3.1.51 | HMPREF0993_RS05160 or HMPREF0993_RS00935 | -
DASYN161: CDP-diacylglycerol synthetase (n-C16:1) | CTP + H+ + 1,2-dihexadec-9-enoyl-sn-glycerol 3-phosphate => CDP-1,2-dihexadec-9-enoylglycerol + Diphosphate | cytoplasm | 2.7.7.41 | HMPREF0993_RS10240 | -
PGSA161: Phosphatidylglycerol synthase (n-C16:1) | CDP-1,2-dihexadec-9-enoylglycerol + Glycerol 3-phosphate => CMP + H+ + Phosphatidylglycerophosphate (dihexadec-9-enoyl, n-C16:1) | cytoplasm | 2.7.8.5 | HMPREF0993_RS11050 or HMPREF0993_RS12710 | -
PSSA161: Phosphatidylserine syntase (n-C16:1) | CDP-1,2-dihexadec-9-enoylglycerol + L-serine => CMP + H+ + phosphatidylserine (dihexadec-9-enoyl, n-C16:1) | cytoplasm | 2.7.8.8 | HMPREF0993_RS13415 | -
PSD161: Phosphatidylserine decarboxylase (n-C16:1) | H+ + phosphatidylserine (dihexadec-9-enoyl, n-C16:1) => CO2 + phosphatidylethanolamine (dihexadec-9enoyl, n-C16:1) | cytoplasm | 4.1.1.65 | HMPREF0993_RS13410 | -
LPLIPAL1A161: Lysophospholipase L1 (2-acylglycerophosphotidate, n-C16:1) | 1-hexadec-9-enoyl-sn-glycerol 3-phosphate + H2O => Glycerol 3-phosphate + H+ + Hexadecenoate (n-C16:1) | cytoplasm | 3.1.1.5 | HMPREF0993_RS09635 or HMPREF0993_RS10885 | -
G3PAT180: glycerol-3-phosphate acyltransferase (C18:0) | Glycerol 3-phosphate + Octadecanoyl-ACP (n-C18:0ACP) => 1-octadecanoyl-sn-glycerol 3-phosphate + acyl carrier protein | cytoplasm | 2.3.1.15 | HMPREF0993_RS06340 and HMPREF0993_RS12845 | -
AGPAT180: 1-octadecanoyl-sn-glycerol 3-phosphate O-acyltransferase (n-C18:0) | 1-octadecanoyl-sn-glycerol 3-phosphate + Octadecanoyl-ACP (n-C18:0ACP) => acyl carrier protein + 1,2-dioctadecanoyl-sn-glycerol 3-phosphate | cytoplasm | 2.3.1.51 | HMPREF0993_RS00935 or HMPREF0993_RS05160 | -
LPLIPAL1A180: Lysophospholipase L1 (2-acylglycerophosphotidate, n-C18:0) | 1-octadecanoyl-sn-glycerol 3-phosphate + H2O => Glycerol 3-phosphate + H+ + octadecanoate (n-C18:0) | cytoplasm | 3.1.1.5 | HMPREF0993_RS09635 or HMPREF0993_RS10885 | -
G3PAT181: glycerol-3-phosphate acyltransferase (C18:1) | Glycerol 3-phosphate + cis-octadec-11-enoyl-[acyl-carrier protein] (n-C18:1) => 1-octadec-11-enoyl-sn-glycerol 3-phosphate + acyl carrier protein | cytoplasm | 2.3.1.15 | HMPREF0993_RS12845 and HMPREF0993_RS06340 | -
AGPAT181: 1-octadec-7-enoyl-sn-glycerol 3-phosphate O-acyltransferase (n-C18:1) | 1-octadec-11-enoyl-sn-glycerol 3-phosphate + cis-octadec-11-enoyl-[acyl-carrier protein] (n-C18:1) => acyl carrier protein + 1,2-dioctadec-11-enoyl-sn-glycerol 3-phosphate | cytoplasm | 2.3.1.51 | HMPREF0993_RS05160 or HMPREF0993_RS00935 | -
DASYN181: CDP-diacylglycerol synthetase (n-C18:1) | CTP + H+ + 1,2-dioctadec-11-enoyl-sn-glycerol 3-phosphate => CDP-1,2-dioctadec-11-enoylglycerol + Diphosphate | cytoplasm | 2.7.7.41 | HMPREF0993_RS10240 | -
PGSA181: Phosphatidylglycerol synthase (n-C18:1) | CDP-1,2-dioctadec-11-enoylglycerol + Glycerol 3-phosphate => CMP + H+ + Phosphatidylglycerophosphate (dioctadec-11-enoyl, n-C18:1) | cytoplasm | 2.7.8.5 | HMPREF0993_RS12710 or HMPREF0993_RS11050 | -
PSSA181: Phosphatidylserine syntase (n-C18:1) | CDP-1,2-dioctadec-11-enoylglycerol + L-serine => CMP + H+ + phosphatidylserine (dioctadec-11-enoyl, n-C18:1) | cytoplasm | 2.7.8.8 | HMPREF0993_RS13415 | -
PSD181: Phosphatidylserine decarboxylase (n-C18:1) | H+ + phosphatidylserine (dioctadec-11-enoyl, n-C18:1) => CO2 + phosphatidylethanolamine (dioctadec-11-enoyl, n-C18:1) | cytoplasm | 4.1.1.65 | HMPREF0993_RS13410 | -
LPLIPAL1A181: Lysophospholipase L1 (2-acylglycerophosphotidate, n-C18:1) | 1-octadec-11-enoyl-sn-glycerol 3-phosphate + H2O => Glycerol 3-phosphate + H+ + octadecenoate (n-C18:1) | cytoplasm | 3.1.1.5 | HMPREF0993_RS09635 or HMPREF0993_RS10885 | -
G3PATAI15: anteisopentadecanoyl-glycerol-3-phosphate O-acyltransferase | fa4coa,Anteiso-C15:0 CoA Anteisopentadecanoyl-CoA + Glycerol 3-phosphate + H+ => 1-anteisopentadecanoyl-sn-glycerol 3-phosphate (12-methyl-tetradecanoyl, anteiso-C15) + CoA | cytoplasm | 2.3.1.15 | HMPREF0993_RS12845 and HMPREF0993_RS06340 | -
ACOAAGPATAI15: anteisopentadecanoyl-1-acylglycerol-3-phosphate O-acyltransferase | 1-anteisopentadecanoyl-sn-glycerol 3-phosphate (12-methyl-tetradecanoyl, anteiso-C15) + fa4coa,Anteiso-C15:0 CoA Anteisopentadecanoyl-CoA => CoA + H+ + 1,2-dianteisopentadecanoyl-sn-glycerol 3-phosphate (12-methyl-tetradecanoyl, anteiso-C15) | cytoplasm | 2.3.1.51 | HMPREF0993_RS05160 or HMPREF0993_RS00935 | -
DASYNAI15: anteisopentadecanoyl-phosphatidate cytidylyltransferase | CTP + H+ + 1,2-dianteisopentadecanoyl-sn-glycerol 3-phosphate (12-methyl-tetradecanoyl, anteiso-C15) => CDP-1,2-dianteisopentadecanoylglycerol (12-methyl-tetradecanoyl, anteiso-C15) + Diphosphate | cytoplasm | 2.7.7.41 | HMPREF0993_RS10240 | -
PGSAAI15: anteisopentadecanoyl-CDPdiacylglycerolsn-glycerol-3-phosphate 3-phosphatidyltransferase | CDP-1,2-dianteisopentadecanoylglycerol (12-methyl-tetradecanoyl, anteiso-C15) + Glycerol 3-phosphate => CMP + H+ + Phosphatidylglycerophosphate (12-methyl-tetradecanoyl, anteiso-C15) | cytoplasm | 2.7.8.5 | HMPREF0993_RS12710 or HMPREF0993_RS11050 | -
PSSAAI15: anteisopentadecanoyl-CDPdiacylglycerol-serine O-phosphatidyltransferase | CDP-1,2-dianteisopentadecanoylglycerol (12-methyl-tetradecanoyl, anteiso-C15) + L-serine => CMP + H+ + Phosphatidylserine (12-methyl-tetradecanoyl, anteiso-C15) | cytoplasm | 2.7.8.8 | HMPREF0993_RS13415 | -
PSDAI15: anteisopentadecanoyl-phosphatidylserine decarboxylase | H+ + Phosphatidylserine (12-methyl-tetradecanoyl, anteiso-C15) => CO2 + Phosphatidylethanolamine (12-methyl-tetradecanoyl, anteiso-C15) | cytoplasm | 4.1.1.65 | HMPREF0993_RS13410 | -
G3PATAI17: anteisoheptadecanoyl-glycerol-3-phosphate O-acyltransferase | fa12coa,Anteiso-C17:0 CoA Anteisoheptadecanoyl-CoA + Glycerol 3-phosphate => 1-anteisoheptadecanoyl-sn-glycerol 3-phosphate (14-methyl-hexadecanoyl, anteiso-C17) + CoA | cytoplasm | 2.3.1.15 | HMPREF0993_RS12845 and HMPREF0993_RS06340 | -
ACOAAGPATAI17: anteisoheptadecanoyl-1-acylglycerol-3-phosphate O-acyltransferase | 1-anteisoheptadecanoyl-sn-glycerol 3-phosphate (14-methyl-hexadecanoyl, anteiso-C17) + fa12coa,Anteiso-C17:0 CoA Anteisoheptadecanoyl-CoA => CoA + 1,2-dianteisoheptadecanoyl-sn-glycerol 3-phosphate (14-methyl-hexadecanoyl, anteiso-C17) | cytoplasm | 2.3.1.51 | HMPREF0993_RS00935 or HMPREF0993_RS05160 | -
DASYNAI17: anteisoheptadecanoyl-phosphatidate cytidylyltransferase | CTP + H+ + 1,2-dianteisoheptadecanoyl-sn-glycerol 3-phosphate (14-methyl-hexadecanoyl, anteiso-C17) => CDP-1,2-dianteisoheptadecanoylglycerol (14-methyl-hexadecanoyl, anteiso-C17) + Diphosphate | cytoplasm | 2.7.7.41 | HMPREF0993_RS10240 | -
PGSAAI17: anteisoheptadecanoyl-CDPdiacylglycerolsn-glycerol-3-phosphate 3-phosphatidyltransferase | CDP-1,2-dianteisoheptadecanoylglycerol (14-methyl-hexadecanoyl, anteiso-C17) + Glycerol 3-phosphate => CMP + H+ + Phosphatidylglycerophosphate (14-methyl-hexadecanoyl, anteiso-C17) | cytoplasm | 2.7.8.5 | HMPREF0993_RS11050 or HMPREF0993_RS12710 | -
PGPPAI17: anteisoheptadecanoyl-Phosphatidylglycerophosphate phosphohydrolase | H2O + Phosphatidylglycerophosphate (14-methyl-hexadecanoyl, anteiso-C17) => Phosphatidylglycerol (14-methyl-hexadecanoyl, anteiso-C17) + phosphate | cytoplasm | 3.1.3.27 | - | -